AGORA 1.03 Bifidobacterium longum E18: Transport, extracellular
Organism: Bifidobacterium longum E18
137 reactions and 72 genes.

1. 4-aminobenzoic acid transport via proton symport
   4-Aminobenzoate [extracellular space] + H+ [extracellular space] → 4-Aminobenzoate [cytosol] + H+ [cytosol]

2. Acetaldehyde Reversible Transport
   acetaldehyde [extracellular space] ⇌ acetaldehyde [cytosol]

3. N-Acetyl-D-glucosamine transport via PEP:Pyr PTS
   N-acetyl-D-glucosamine [extracellular space] + Phosphoenolpyruvate [cytosol] → N-acetyl-D-glucosamine 6-phosphate(2-) [cytosol] + pyruvate [cytosol]
   Genes: 1322347.3.peg.222

4. Acetate Reversible Transport via Proton Symport
   acetate [extracellular space] + H+ [extracellular space] ⇌ acetate [cytosol] + H+ [cytosol]

5. L-alanyl-L-aspartate transport via ABC system
   L-alanyl-L-aspartate [extracellular space] + ATP [cytosol] + H2O [cytosol] → ADP [cytosol] + L-alanyl-L-aspartate [cytosol] + H+ [cytosol] + phosphate [cytosol]
   Genes: (1322347.3.peg.1260 or 1322347.3.peg.242) or 1322347.3.peg.480 or 1322347.3.peg.1300

6. L-alanyl-L-glutamine transport via ABC system
   L-alanyl-L-glutamine [extracellular space] + ATP [cytosol] + H2O [cytosol] → ADP [cytosol] + L-alanyl-L-glutamine [cytosol] + H+ [cytosol] + phosphate [cytosol]
   Genes: (1322347.3.peg.1260 or 1322347.3.peg.242) or 1322347.3.peg.480 or 1322347.3.peg.1300

7. L-alanyl-L-glutamate transport via ABC system
   L-alanyl-L-glutamate [extracellular space] + ATP [cytosol] + H2O [cytosol] → ADP [cytosol] + L-alanyl-L-glutamate [cytosol] + H+ [cytosol] + phosphate [cytosol]
   Genes: (1322347.3.peg.1260 or 1322347.3.peg.242) or 1322347.3.peg.480 or 1322347.3.peg.1300

8. L-alanylglycine transport via ABC system
   L-alanylglycine [extracellular space] + ATP [cytosol] + H2O [cytosol] → ADP [cytosol] + L-alanylglycine [cytosol] + H+ [cytosol] + phosphate [cytosol]
   Genes: (1322347.3.peg.1260 or 1322347.3.peg.242) or 1322347.3.peg.480 or 1322347.3.peg.1300

9. L-alanyl-L-histidine transport via ABC system
   L-alanyl-L-histidine [extracellular space] + ATP [cytosol] + H2O [cytosol] → ADP [cytosol] + L-alanyl-L-histidine [cytosol] + H+ [cytosol] + phosphate [cytosol]
   Genes: (1322347.3.peg.1260 or 1322347.3.peg.242) or 1322347.3.peg.480 or 1322347.3.peg.1300

10. L-alanyl-L-leucine transport via ABC system
   L-alanyl-L-leucine [extracellular space] + ATP [cytosol] + H2O [cytosol] → ADP [cytosol] + L-alanyl-L-leucine [cytosol] + H+ [cytosol] + phosphate [cytosol]
   Genes: (1322347.3.peg.1260 or 1322347.3.peg.242) or 1322347.3.peg.480 or 1322347.3.peg.1300

11. L-alanyl-L-threonine transport via ABC system
   L-alanyl-L-threonine [extracellular space] + ATP [cytosol] + H2O [cytosol] → ADP [cytosol] + L-alanyl-L-threonine [cytosol] + H+ [cytosol] + phosphate [cytosol]
   Genes: (1322347.3.peg.1260 or 1322347.3.peg.242) or 1322347.3.peg.480 or 1322347.3.peg.1300

12. L-Alanine Reversible Transport via Proton Symport
   L-alanine [extracellular space] + H+ [extracellular space] ⇌ L-alanine [cytosol] + H+ [cytosol]

13. arbutin transport via PEP:Pyr PTS
   Arbutin [extracellular space] + Phosphoenolpyruvate [cytosol] → Arbutin 6-phosphate [cytosol] + pyruvate [cytosol]
   Genes: 1322347.3.peg.1694 and 1322347.3.peg.222 and 1322347.3.peg.1694 and 1322347.3.peg.1694

14. L-arabinose transport via ABC system, EC 3.6.3.17
   L-arabinose [extracellular space] + ATP [cytosol] + H2O [cytosol] → ADP [cytosol] + L-arabinose [cytosol] + H+ [cytosol] + phosphate [cytosol]
   Genes: 1322347.3.peg.1630 or 1322347.3.peg.1631 or 1322347.3.peg.1632 or ((1322347.3.peg.1879 or 1322347.3.peg.2012) and (1322347.3.peg.2007 or 1322347.3.peg.1876 or 1322347.3.peg.2009 or 1322347.3.peg.2014) and (1322347.3.peg.2013 or 1322347.3.peg.1878 or 1322347.3.peg.2005))

15. L-arabinose transport via proton symport
   L-arabinose [extracellular space] + H+ [extracellular space] ⇌ L-arabinose [cytosol] + H+ [cytosol]
   Genes: 1322347.3.peg.362

16. L-asparagine reversible transport via proton symport
   L-asparagine [extracellular space] + H+ [extracellular space] ⇌ L-asparagine [cytosol] + H+ [cytosol]

17. L-aspartate reversible transport via proton symport
   L-aspartate(1-) [extracellular space] + H+ [extracellular space] ⇌ L-aspartate(1-) [cytosol] + H+ [cytosol]

18. Biotin transport via ABC system
   ATP [cytosol] + Biotin [extracellular space] + H2O [cytosol] → ADP [cytosol] + Biotin [cytosol] + H+ [cytosol] + phosphate [cytosol]
   Genes: 1322347.3.peg.1865

19. Calcium transport via proton antiport, irreversible
   calcium(2+) [extracellular space] + H+ [cytosol] → calcium(2+) [cytosol] + H+ [extracellular space]

20. cadmium transport out via ABC system, EC 3.6.3.3, 3.6.3.46
   ATP [cytosol] + Cadmium [cytosol] + H2O [cytosol] → ADP [cytosol] + Cadmium [extracellular space] + H+ [cytosol] + phosphate [cytosol]
   Genes: 1322347.3.peg.82 or 1322347.3.peg.224 or 1322347.3.peg.619

21. cadmium transport out via antiport, reversible
   Cadmium [cytosol] + H+ [extracellular space] + potassium [extracellular space] ⇌ Cadmium [extracellular space] + H+ [cytosol] + potassium [cytosol]
   Genes: 1322347.3.peg.1346

22. potassium proton antiporter
   H+ [extracellular space] + potassium [cytosol] ⇌ H+ [cytosol] + potassium [extracellular space]
   Genes: 1322347.3.peg.611 or 1322347.3.peg.610

23. Zinc transport out via antiport
   H+ [extracellular space] + potassium [extracellular space] + Zinc [cytosol] ⇌ H+ [cytosol] + potassium [cytosol] + Zinc [extracellular space]
   Genes: 1322347.3.peg.1346

24. zinc transport via ABC system, EC 3.6.3.5
   ATP [cytosol] + H2O [cytosol] + Zinc [extracellular space] → ADP [cytosol] + H+ [cytosol] + phosphate [cytosol] + Zinc [cytosol]
   Genes: 1322347.3.peg.662 and (1322347.3.peg.511 or 1322347.3.peg.663) and 1322347.3.peg.661

25. L-cysteinylglycine transport via ABC system
   ATP [cytosol] + L-cysteinylglycine [extracellular space] + H2O [cytosol] → ADP [cytosol] + L-cysteinylglycine [cytosol] + H+ [cytosol] + phosphate [cytosol]
   Genes: (1322347.3.peg.1260 or 1322347.3.peg.242) or 1322347.3.peg.480 or 1322347.3.peg.1300

26. CO2 Transporter via Diffusion
   CO2 [extracellular space] ⇌ CO2 [cytosol]

27. cobalt transport in/out via permease (no H+)
   Co2+ [cytosol] ⇌ Co2+ [extracellular space]
   Genes: 1322347.3.peg.1200

28. L-cysteine reversible transport via proton symport
   L-cysteine [extracellular space] + H+ [extracellular space] ⇌ L-cysteine [cytosol] + H+ [cytosol]

29. Cytidine Transport in via Proton Symport, Reversible
   Cytidine [extracellular space] + H+ [extracellular space] ⇌ Cytidine [cytosol] + H+ [cytosol]

30. Fatty acid (dodecanoate) transport via facilitated irreversible diffusion
   laurate [extracellular space] ⇌ laurate [cytosol]

31. Dextrin uptake via ABC transporter
   ATP [cytosol] + Dextrin [extracellular space] + H2O [cytosol] → ADP [cytosol] + Dextrin [cytosol] + H+ [cytosol] + phosphate [cytosol]

32. Deoxyribose transport via ABC system
   ATP [cytosol] + 2-deoxy-D-ribose [extracellular space] + H2O [cytosol] → ADP [cytosol] + 2-deoxy-D-ribose [cytosol] + H+ [cytosol] + phosphate [cytosol]
   Genes: 1322347.3.peg.1468

33. Ethanol Reversible Transport
   ethanol [extracellular space] ⇌ ethanol [cytosol]

34. iron (II) transport via ABC system
   ATP [cytosol] + Fe2+ [extracellular space] + H2O [cytosol] → ADP [cytosol] + Fe2+ [cytosol] + H+ [cytosol] + phosphate [cytosol]

35. iron (III) transport via ABC system, EC 3.6.3.30
   ATP [cytosol] + Fe3+ [extracellular space] + H2O [cytosol] → ADP [cytosol] + Fe3+ [cytosol] + H+ [cytosol] + phosphate [cytosol]

36. formate transport in via proton symport
   Formate [extracellular space] + H+ [extracellular space] ⇌ Formate [cytosol] + H+ [cytosol]

37. D-fructose transport via PEP:Pyr PTS
   D-Fructose [extracellular space] + Phosphoenolpyruvate [cytosol] → D-Fructose 1-phosphate [cytosol] + pyruvate [cytosol]
   Genes: 1322347.3.peg.222

38. D-fructose transport in via proton symport reversible
   D-Fructose [extracellular space] + H+ [extracellular space] ⇌ D-Fructose [cytosol] + H+ [cytosol]

39. Galactitol transport via PEP:Pyr PTS
   galactitol [extracellular space] + Phosphoenolpyruvate [cytosol] → Galactitol 1-phosphate [cytosol] + pyruvate [cytosol]
   Genes: 1322347.3.peg.222

40. D-galactose transport via ABC system, EC 3.6.3.17
   ATP [cytosol] + D-Galactose [extracellular space] + H2O [cytosol] → ADP [cytosol] + D-Galactose [cytosol] + H+ [cytosol] + phosphate [cytosol]

41. D-Galactose Transport via Proton Symport
   D-Galactose [extracellular space] + 2 H+ [extracellular space] ⇌ D-Galactose [cytosol] + 2 H+ [cytosol]
   Genes: 1322347.3.peg.362

42. D-glucosamine transport via PEP:Pyr PTS
   D-Glucosamine [extracellular space] + Phosphoenolpyruvate [cytosol] → D-Glucosamine 6-phosphate [cytosol] + pyruvate [cytosol]
   Genes: 1322347.3.peg.222

43. glucuronate transport in via proton symport
   D-glucuronate [extracellular space] + H+ [extracellular space] ⇌ D-glucuronate [cytosol] + H+ [cytosol]

44. D-glucose transport via ABC system, EC 3.6.3.17
   ATP [cytosol] + D-glucose [extracellular space] + H2O [cytosol] → ADP [cytosol] + D-glucose [cytosol] + H+ [cytosol] + phosphate [cytosol]
   Genes: (1322347.3.peg.1879 or 1322347.3.peg.2012) and (1322347.3.peg.2007 or 1322347.3.peg.1876 or 1322347.3.peg.2009 or 1322347.3.peg.2014) and (1322347.3.peg.2013 or 1322347.3.peg.1878 or 1322347.3.peg.2005)

45. D-glucose transport via PEP:Pyr PTS
   D-glucose [extracellular space] + Phosphoenolpyruvate [cytosol] → D-Glucose 6-phosphate [cytosol] + pyruvate [cytosol]
   Genes: 1322347.3.peg.222

46. L-glutamine reversible transport via proton symport
   L-glutamine [extracellular space] + H+ [extracellular space] ⇌ L-glutamine [cytosol] + H+ [cytosol]

47. L-glutamate transport via proton symport, reversible
   L-glutamate(1-) [extracellular space] + H+ [extracellular space] ⇌ L-glutamate(1-) [cytosol] + H+ [cytosol]

48. Glycyl-L-asparagine transport via ABC system
   ATP [cytosol] + Glycyl-L-asparagine [extracellular space] + H2O [cytosol] → ADP [cytosol] + Glycyl-L-asparagine [cytosol] + H+ [cytosol] + phosphate [cytosol]
   Genes: (1322347.3.peg.1260 or 1322347.3.peg.242) or 1322347.3.peg.480 or 1322347.3.peg.1300

49. Glycyl-L-aspartate transport via ABC system
   ATP [cytosol] + Glycyl-L-aspartate [extracellular space] + H2O [cytosol] → ADP [cytosol] + Glycyl-L-aspartate [cytosol] + H+ [cytosol] + phosphate [cytosol]
   Genes: (1322347.3.peg.1260 or 1322347.3.peg.242) or 1322347.3.peg.480 or 1322347.3.peg.1300

50. sn-Glycerol 3-phosphate transport via ABC system, EC 3.6.3.20
   ATP [cytosol] + Glycerol 3-phosphate [extracellular space] + H2O [cytosol] → ADP [cytosol] + Glycerol 3-phosphate [cytosol] + H+ [cytosol] + phosphate [cytosol]
   Genes: 1322347.3.peg.566 or 1322347.3.peg.567

51. Gly-Cys ABC transporter
   ATP [cytosol] + Gly-Cys [extracellular space] + H2O [cytosol] → ADP [cytosol] + Gly-Cys [cytosol] + H+ [cytosol] + phosphate [cytosol]
   Genes: (1322347.3.peg.1260 or 1322347.3.peg.242) or 1322347.3.peg.480 or 1322347.3.peg.1300

52. Glycerol Transport via Channel
   Glycerol [cytosol] ⇌ Glycerol [extracellular space]
   Genes: 1322347.3.peg.223

53. Glycyl-L-glutamine transport via ABC system
   ATP [cytosol] + Glycyl-L-glutamine [extracellular space] + H2O [cytosol] → ADP [cytosol] + Glycyl-L-glutamine [cytosol] + H+ [cytosol] + phosphate [cytosol]
   Genes: (1322347.3.peg.1260 or 1322347.3.peg.242) or 1322347.3.peg.480 or 1322347.3.peg.1300

54. Glycyl-L-glutamate transport via ABC system
   ATP [cytosol] + Glycyl-L-glutamate [extracellular space] + H2O [cytosol] → ADP [cytosol] + Glycyl-L-glutamate [cytosol] + H+ [cytosol] + phosphate [cytosol]
   Genes: (1322347.3.peg.1260 or 1322347.3.peg.242) or 1322347.3.peg.480 or 1322347.3.peg.1300

55. Transport of Glycylleucine by the Apical Pept1 Amino Acid Transporters
   Glycylleucine [extracellular space] + H+ [extracellular space] → Glycylleucine [cytosol] + H+ [cytosol]
   Genes: (1322347.3.peg.1260 or 1322347.3.peg.242) or 1322347.3.peg.480 or 1322347.3.peg.1300

56. Glycyl-L-methionine transport via ABC system
   ATP [cytosol] + Glycyl-L-methionine [extracellular space] + H2O [cytosol] → ADP [cytosol] + Glycyl-L-methionine [cytosol] + H+ [cytosol] + phosphate [cytosol]
   Genes: (1322347.3.peg.1260 or 1322347.3.peg.242) or 1322347.3.peg.480 or 1322347.3.peg.1300

57. Glycyl-L-phenylalanine transport via ABC system
   ATP [cytosol] + Glycylphenylalanine [extracellular space] + H2O [cytosol] → ADP [cytosol] + Glycylphenylalanine [cytosol] + H+ [cytosol] + phosphate [cytosol]
   Genes: (1322347.3.peg.1260 or 1322347.3.peg.242) or 1322347.3.peg.480 or 1322347.3.peg.1300

58. Glycyl-L-proline transport via ABC system
   ATP [cytosol] + Glycylproline [extracellular space] + H2O [cytosol] → ADP [cytosol] + Glycylproline [cytosol] + H+ [cytosol] + phosphate [cytosol]
   Genes: (1322347.3.peg.1260 or 1322347.3.peg.242) or 1322347.3.peg.480 or 1322347.3.peg.1300

59. Glycyl-L-tyrosine transport via ABC system
   ATP [cytosol] + Glycyl-L-tyrosine [extracellular space] + H2O [cytosol] → ADP [cytosol] + Glycyl-L-tyrosine [cytosol] + H+ [cytosol] + phosphate [cytosol]
   Genes: (1322347.3.peg.1260 or 1322347.3.peg.242) or 1322347.3.peg.480 or 1322347.3.peg.1300

60. Glycine Reversible Transport via Proton Symport
   Glycine [extracellular space] + H+ [extracellular space] ⇌ Glycine [cytosol] + H+ [cytosol]

61. H2O Transport via Diffusion
   H2O [extracellular space] ⇌ H2O [cytosol]

62. Mercury (Hg+2) ABC transporter
   ATP [cytosol] + H2O [cytosol] + Hg2+ [cytosol] → ADP [cytosol] + H+ [cytosol] + Hg2+ [extracellular space] + phosphate [cytosol]
   Genes: 1322347.3.peg.82 or 1322347.3.peg.224 or 1322347.3.peg.619

63. L-histidine reversible transport via proton symport
   H+ [extracellular space] + L-histidine [extracellular space] ⇌ H+ [cytosol] + L-histidine [cytosol]

64. Hypoxanthine Transport
   Hypoxanthine [extracellular space] ⇌ Hypoxanthine [cytosol]
   Genes: 1322347.3.peg.1782

65. L-isoleucine transport via ABC system
   ATP [cytosol] + H2O [cytosol] + L-isoleucine [extracellular space] → ADP [cytosol] + H+ [cytosol] + L-isoleucine [cytosol] + phosphate [cytosol]
   Genes: 1322347.3.peg.1608 or 1322347.3.peg.1606 or 1322347.3.peg.1607 or 1322347.3.peg.1609

66. L-isoleucine reversible transport via proton symport
   H+ [extracellular space] + L-isoleucine [extracellular space] ⇌ H+ [cytosol] + L-isoleucine [cytosol]
   Genes: 1322347.3.peg.1147

67. Indole-3-acetate transport in via proton symport reversible
   H+ [extracellular space] + indole-3-acetate [extracellular space] ⇌ H+ [cytosol] + indole-3-acetate [cytosol]

68. lactose transport via ABC system (import)
   ATP [cytosol] + H2O [cytosol] + Lactose [extracellular space] → ADP [cytosol] + H+ [cytosol] + Lactose [cytosol] + phosphate [cytosol]
   Genes: 1322347.3.peg.1318

69. L-leucine transport via ABC system
   ATP [cytosol] + H2O [cytosol] + L-leucine [extracellular space] → ADP [cytosol] + H+ [cytosol] + L-leucine [cytosol] + phosphate [cytosol]
   Genes: 1322347.3.peg.1610 or 1322347.3.peg.1608 or 1322347.3.peg.1606 or 1322347.3.peg.1607 or 1322347.3.peg.1609

70. L-leucine reversible transport via proton symport
   H+ [extracellular space] + L-leucine [extracellular space] ⇌ H+ [cytosol] + L-leucine [cytosol]
   Genes: 1322347.3.peg.1147

71. L-lysine transport via ABC system, EC 3.6.3.21
   ATP [cytosol] + H2O [cytosol] + L-lysinium(1+) [extracellular space] → ADP [cytosol] + H+ [cytosol] + L-lysinium(1+) [cytosol] + phosphate [cytosol]
   Genes: 1322347.3.peg.1422

72. L-Lactate Reversible Transport via Proton Symport
   H+ [extracellular space] + (S)-lactate [extracellular space] ⇌ H+ [cytosol] + (S)-lactate [cytosol]

73. maltohexaose transport via ABC system
   ATP [cytosol] + H2O [cytosol] + Maltohexaose [extracellular space] → ADP [cytosol] + H+ [cytosol] + Maltohexaose [cytosol] + phosphate [cytosol]
   Genes: 1322347.3.peg.2030 or 1322347.3.peg.207

74. Maltotriose transport via ABC system, EC 3.6.3
   ATP [cytosol] + H2O [cytosol] + maltotriose [extracellular space] → ADP [cytosol] + H+ [cytosol] + maltotriose [cytosol] + phosphate [cytosol]
   Genes: 1322347.3.peg.207 and 1322347.3.peg.2030

75. maltose transport via ABC system, EC 3.6.3.19
   ATP [cytosol] + H2O [cytosol] + Maltose [extracellular space] → ADP [cytosol] + H+ [cytosol] + Maltose [cytosol] + phosphate [cytosol]
   Genes: 1322347.3.peg.2030 or (1322347.3.peg.1318) or (1322347.3.peg.207) or ((1322347.3.peg.1879 or 1322347.3.peg.2012) and (1322347.3.peg.2007 or 1322347.3.peg.1876 or 1322347.3.peg.2009 or 1322347.3.peg.2014) and (1322347.3.peg.2013 or 1322347.3.peg.1878 or 1322347.3.peg.2005))

76. maltose transport via PEP:Pyr PTS
   Maltose [extracellular space] + Phosphoenolpyruvate [cytosol] → Maltose 6-phosphate [cytosol] + pyruvate [cytosol]
   Genes: 1322347.3.peg.222

77. mannotriose transport via ABC transporter
   ATP [cytosol] + H2O [cytosol] + mannotriose (beta-1,4) [extracellular space] → ADP [cytosol] + H+ [cytosol] + mannotriose (beta-1,4) [cytosol] + phosphate [cytosol]

78. D-mannose transport via PEP:Pyr PTS
   D-Mannose [extracellular space] + Phosphoenolpyruvate [cytosol] → D-Mannose 6-phosphate [cytosol] + pyruvate [cytosol]
   Genes: 1322347.3.peg.222

79. L-methionyl-L-alanine transport via ABC system
   ATP [cytosol] + H2O [cytosol] + L-methionyl-L-alanine [extracellular space] → ADP [cytosol] + H+ [cytosol] + L-methionyl-L-alanine [cytosol] + phosphate [cytosol]
   Genes: (1322347.3.peg.1260 or 1322347.3.peg.242) or 1322347.3.peg.480 or 1322347.3.peg.1300

80. D-methionine transport via ABC system
   ATP [cytosol] + H2O [cytosol] + D-Methionine [extracellular space] → ADP [cytosol] + H+ [cytosol] + D-Methionine [cytosol] + phosphate [cytosol]
   Genes: 1322347.3.peg.712 and 1322347.3.peg.714

81. L-methionine S-oxide transport via ABC system
   ATP [cytosol] + H2O [cytosol] + L-Methionine Sulfoxide [extracellular space] → ADP [cytosol] + H+ [cytosol] + L-Methionine Sulfoxide [cytosol] + phosphate [cytosol]
   Genes: 1322347.3.peg.712 and 1322347.3.peg.714

82. L-methionine-S-oxide reductase, reversible
   L-Methionine Sulfoxide + Reduced thioredoxin ⇌ H2O + L-methionine + Oxidized thioredoxin  (cytosol)
   Genes: 1322347.3.peg.72

83. L-methionine R-oxide transport via ABC system
   ATP [cytosol] + H2O [cytosol] + L-methionine-R-sulfoxide [extracellular space] → ADP [cytosol] + H+ [cytosol] + L-methionine-R-sulfoxide [cytosol] + phosphate [cytosol]
   Genes: 1322347.3.peg.712 and 1322347.3.peg.714

84. L-methionine transport via ABC system
   ATP [cytosol] + H2O [cytosol] + L-methionine [extracellular space] → ADP [cytosol] + H+ [cytosol] + L-methionine [cytosol] + phosphate [cytosol]
   Genes: 1322347.3.peg.712 and 1322347.3.peg.714

85. Menaquinone secretion (menaquinone 7)
   Menaquinone 7 [extracellular space] → Menaquinone 7 [cytosol]

86. mannitol transport via PEP:Pyr PTS
   D-Mannitol [extracellular space] + Phosphoenolpyruvate [cytosol] → D-Mannitol 1-phosphate [cytosol] + pyruvate [cytosol]
   Genes: 1322347.3.peg.222

87. manganese transport in via proton symport
   H+ [extracellular space] + Mn2+ [extracellular space] → H+ [cytosol] + Mn2+ [cytosol]
   Genes: 1322347.3.peg.373

88. Transport of Thf, Extracellular
   5-Methyltetrahydrofolate [cytosol] → 5-Methyltetrahydrofolate [extracellular space]

89. Nicotinic acid transport by proton symport reversible
   H+ [cytosol] + Nicotinate [cytosol] ⇌ H+ [extracellular space] + Nicotinate [extracellular space]

90. Sodium Proton Antiporter (H:Na Is 1:1)
   H+ [extracellular space] + Sodium [cytosol] ⇌ H+ [cytosol] + Sodium [extracellular space]
   Genes: (1322347.3.peg.527 and 1322347.3.peg.2018) or 1322347.3.peg.728 or 1322347.3.peg.2018

91. Transport of Ammonium ion
   Ammonium [extracellular space] ⇌ Ammonium [cytosol]
   Genes: 1322347.3.peg.197

92. nitrate transport via ABC system
   ATP [cytosol] + H2O [cytosol] + Nitrate [extracellular space] → ADP [cytosol] + H+ [cytosol] + Nitrate [cytosol] + phosphate [cytosol]
   Genes: 1322347.3.peg.1397

93. O2 Transport (Diffusion)
   O2 [extracellular space] ⇌ O2 [cytosol]

94. Fatty Acid Transport via Diffusion
   octadecanoate (n-C18:0) [extracellular space] ⇌ octadecanoate (n-C18:0) [cytosol]

95. ornithine transport via ABC system, EC 3.6.3.21
   ATP [cytosol] + H2O [cytosol] + Ornithine [extracellular space] → ADP [cytosol] + H+ [cytosol] + Ornithine [cytosol] + phosphate [cytosol]
   Genes: 1322347.3.peg.1422

96. Lead (Pb+2) ABC transporter
   ATP [cytosol] + H2O [cytosol] + Lead [cytosol] → ADP [cytosol] + H+ [cytosol] + Lead [extracellular space] + phosphate [cytosol]
   Genes: 1322347.3.peg.82 or 1322347.3.peg.224 or 1322347.3.peg.619

97. L-phenylalanine reversible transport via proton symport
   H+ [extracellular space] + L-phenylalanine [extracellular space] ⇌ H+ [cytosol] + L-phenylalanine [cytosol]
   Genes: 1322347.3.peg.1886

98. phosphate transport via ABC system, EC 3.6.3.27
   ATP [cytosol] + H2O [cytosol] + phosphate [extracellular space] → ADP [cytosol] + H+ [cytosol] + 2 phosphate [cytosol]
   Genes: 1322347.3.peg.308 and 1322347.3.peg.306 and 1322347.3.peg.307 and 1322347.3.peg.305

99. Transport of Orthophosphate
   H+ [extracellular space] + phosphate [extracellular space] ⇌ H+ [cytosol] + phosphate [cytosol]
   Genes: 1322347.3.peg.770 or 1322347.3.peg.564

100. Pantothenate transport via ECF transporter
   ATP [cytosol] + H2O [cytosol] + (R)-Pantothenate [extracellular space] → ADP [cytosol] + H+ [cytosol] + phosphate [cytosol] + (R)-Pantothenate [cytosol]

101. Diphosphate export via proton symport
   H+ [cytosol] + Diphosphate [cytosol] → H+ [extracellular space] + Diphosphate [extracellular space]
   Genes: 1322347.3.peg.770 or 1322347.3.peg.564

102. proline transporter
   Sodium [extracellular space] + L-proline [extracellular space] ⇌ Sodium [cytosol] + L-proline [cytosol]
   Genes: 1322347.3.peg.40

103. raffinose transport via ABC system (import)
   ATP [cytosol] + H2O [cytosol] + Raffinose [extracellular space] → ADP [cytosol] + H+ [cytosol] + phosphate [cytosol] + Raffinose [cytosol]

104. riboflavin transport in via proton symport reversible
   H+ [extracellular space] + Riboflavin [extracellular space] ⇌ H+ [cytosol] + Riboflavin [cytosol]
   Genes: 1322347.3.peg.1460

105. L-rhamnose transport via proton symport
   H+ [extracellular space] + L-Rhamnose [extracellular space] ⇌ H+ [cytosol] + L-Rhamnose [cytosol]

106. salicin transport via PEP:Pyr PTS
   Phosphoenolpyruvate [cytosol] + Salicin [extracellular space] → pyruvate [cytosol] + Salicin 6-phosphate [cytosol]
   Genes: 1322347.3.peg.1694 and 1322347.3.peg.222 and 1322347.3.peg.1694 and 1322347.3.peg.1694

107. D sorbitol transport via PEPPyr PTS
   Phosphoenolpyruvate [cytosol] + D-glucitol [extracellular space] → pyruvate [cytosol] + D-Sorbitol 6-phosphate [cytosol]
   Genes: 1322347.3.peg.222

108. L-serine reversible transport via proton symport
   H+ [extracellular space] + L-serine [extracellular space] ⇌ H+ [cytosol] + L-serine [cytosol]

109. Siroheme transport via ABC system
   ATP [cytosol] + H2O [cytosol] + Siroheme [extracellular space] → ADP [cytosol] + H+ [cytosol] + phosphate [cytosol] + Siroheme [cytosol]

110. stachyose transport via ABC system (import)
   ATP [cytosol] + H2O [cytosol] + Stachyose [extracellular space] → ADP [cytosol] + H+ [cytosol] + phosphate [cytosol] + Stachyose [cytosol]

111. succinate transport via proton symport
   H+ [extracellular space] + Succinate [extracellular space] ⇌ H+ [cytosol] + Succinate [cytosol]

112. sucrose transport via PEP:Pyr PTS
   Phosphoenolpyruvate [cytosol] + Sucrose [extracellular space] → pyruvate [cytosol] + Sucrose 6-phosphate [cytosol]
   Genes: 1322347.3.peg.222

113. taurine transport via ABC system, EC 3.6.3.36
   ATP [cytosol] + H2O [cytosol] + Taurine [extracellular space] → ADP [cytosol] + H+ [cytosol] + phosphate [cytosol] + Taurine [cytosol]
   Genes: 1322347.3.peg.1397

114. Tetrahydrofolate secretion
   5,6,7,8-Tetrahydrofolate [cytosol] → 5,6,7,8-Tetrahydrofolate [extracellular space]

115. thiamine transport via ABC system
   ATP [cytosol] + H2O [cytosol] + Thiamin [extracellular space] → ADP [cytosol] + H+ [cytosol] + phosphate [cytosol] + Thiamin [cytosol]
   Genes: (1322347.3.peg.584 and 1322347.3.peg.583) or (1322347.3.peg.274)

116. L-threonine reversible transport via proton symport
   H+ [extracellular space] + L-threonine [extracellular space] ⇌ H+ [cytosol] + L-threonine [cytosol]

117. trehalose transport via PEP:Pyr PTS, EC 2.7.1.69
   Phosphoenolpyruvate [cytosol] + Trehalose [extracellular space] → pyruvate [cytosol] + alpha,alpha-Trehalose 6-phosphate [cytosol]
   Genes: 1322347.3.peg.222

118. L-tryptophan reversible transport via proton symport
   H+ [extracellular space] + L-tryptophan [extracellular space] ⇌ H+ [cytosol] + L-tryptophan [cytosol]
   Genes: 1322347.3.peg.1886

119. thiosulfate transport via ABC system, EC 3.6.3.25
   ATP [cytosol] + H2O [cytosol] + thiosulfate(2-) [extracellular space] → ADP [cytosol] + H+ [cytosol] + phosphate [cytosol] + thiosulfate(2-) [cytosol]
   Genes: 1322347.3.peg.275

120. Tetradecanoate (Transport)
   tetradecanoate (n-C14:0) [extracellular space] ⇌ tetradecanoate (n-C14:0) [cytosol]

121. L-tyrosine reversible transport via proton symport
   H+ [extracellular space] + L-tyrosine [extracellular space] ⇌ H+ [cytosol] + L-tyrosine [cytosol]
   Genes: 1322347.3.peg.1886

122. L-valine transport via ABC system
   ATP [cytosol] + H2O [cytosol] + L-valine [extracellular space] → ADP [cytosol] + H+ [cytosol] + phosphate [cytosol] + L-valine [cytosol]
   Genes: 1322347.3.peg.1608 or 1322347.3.peg.1606 or 1322347.3.peg.1609 or 1322347.3.peg.1607

123. L-valine reversible transport via proton symport
   H+ [extracellular space] + L-valine [extracellular space] ⇌ H+ [cytosol] + L-valine [cytosol]
   Genes: 1322347.3.peg.1147

124. xanthine transport in via proton symport
   H+ [extracellular space] + Xanthine [extracellular space] ⇌ H+ [cytosol] + Xanthine [cytosol]
   Genes: 1322347.3.peg.128

125. D-xylose transport via ABC system
   ATP [cytosol] + H2O [cytosol] + aldehydo-D-xylose [extracellular space] → ADP [cytosol] + H+ [cytosol] + phosphate [cytosol] + aldehydo-D-xylose [cytosol]

126. D-Xylose Reversible Transport
   aldehydo-D-xylose [extracellular space] ⇌ aldehydo-D-xylose [cytosol]
   Genes: (1322347.3.peg.1695) or 1322347.3.peg.362

127. Major Facilitator(MFS) TCDB:2.A.1.14.6
   Chloride [extracellular space] ⇌ Chloride [cytosol]
   Genes: 1322347.3.peg.723 or 1322347.3.peg.94

128. Copper transport via ABC system, EC 3.6.3.4
   ATP [cytosol] + Cu2+ [extracellular space] + H2O [cytosol] → ADP [cytosol] + Cu2+ [cytosol] + H+ [cytosol] + phosphate [cytosol]
   Genes: 1322347.3.peg.82 or 1322347.3.peg.224 or 1322347.3.peg.619

129. Copper export via ATPase, EC 3.6.3, 3.6.3.4
   ATP [cytosol] + Cu2+ [cytosol] + H2O [cytosol] → ADP [cytosol] + Cu2+ [extracellular space] + H+ [cytosol] + phosphate [cytosol]
   Genes: 1322347.3.peg.82 or 1322347.3.peg.224 or 1322347.3.peg.619

130. Folate transport via proton simport
   Folate [extracellular space] + H+ [extracellular space] ⇌ Folate [cytosol] + H+ [cytosol]

131. Folate secretion
   Folate [cytosol] → Folate [extracellular space]

132. magnesium transport via ABC system, EC 3.6.3.2
   ATP [cytosol] + H2O [cytosol] + magnesium [extracellular space] → ADP [cytosol] + H+ [cytosol] + magnesium [cytosol] + phosphate [cytosol]

133. magnesium transport in/out via permease (no H+)
   magnesium [cytosol] ⇌ magnesium [extracellular space]
   Genes: 1322347.3.peg.1200

134. D-ribose transport out via ABC system
   ATP [cytosol] + H2O [cytosol] + D-ribose [cytosol] → ADP [cytosol] + H+ [cytosol] + phosphate [cytosol] + D-ribose [extracellular space]
   Genes: 1322347.3.peg.1468

135. D-ribose transport via ABC system, EC 3.6.3.17
   ATP [cytosol] + H2O [cytosol] + D-ribose [extracellular space] → ADP [cytosol] + H+ [cytosol] + phosphate [cytosol] + D-ribose [cytosol]
   Genes: 1322347.3.peg.1468

136. sulfate transport in via proton symport
   H+ [extracellular space] + sulfate [extracellular space] ⇌ H+ [cytosol] + sulfate [cytosol]

137. Active Transport
   ATP [cytosol] + H2O [cytosol] + sulfate [cytosol] → ADP [cytosol] + H+ [cytosol] + phosphate [cytosol] + sulfate [extracellular space]
   Genes: 1322347.3.peg.275

Genes: 1322347.3.peg.222, 1322347.3.peg.1260, 1322347.3.peg.242, 1322347.3.peg.480, 1322347.3.peg.1300, 1322347.3.peg.1694, 1322347.3.peg.1630, 1322347.3.peg.1631, 1322347.3.peg.1632, 1322347.3.peg.1879, 1322347.3.peg.2012, 1322347.3.peg.2007, 1322347.3.peg.1876, 1322347.3.peg.2009, 1322347.3.peg.2014, 1322347.3.peg.2013, 1322347.3.peg.1878, 1322347.3.peg.2005, 1322347.3.peg.362, 1322347.3.peg.1865, 1322347.3.peg.82, 1322347.3.peg.224, 1322347.3.peg.619, 1322347.3.peg.1346, 1322347.3.peg.1200, 1322347.3.peg.1468, 1322347.3.peg.566, 1322347.3.peg.567, 1322347.3.peg.223, 1322347.3.peg.1782, 1322347.3.peg.1608, 1322347.3.peg.1606, 1322347.3.peg.1607, 1322347.3.peg.1609, 1322347.3.peg.1147, 1322347.3.peg.611, 1322347.3.peg.610, 1322347.3.peg.1318, 1322347.3.peg.1610, 1322347.3.peg.1422, 1322347.3.peg.2030, 1322347.3.peg.207, 1322347.3.peg.712, 1322347.3.peg.714, 1322347.3.peg.72, 1322347.3.peg.373, 1322347.3.peg.527, 1322347.3.peg.2018, 1322347.3.peg.728, 1322347.3.peg.197, 1322347.3.peg.1397, 1322347.3.peg.1886, 1322347.3.peg.308, 1322347.3.peg.306, 1322347.3.peg.307, 1322347.3.peg.305, 1322347.3.peg.770, 1322347.3.peg.564, 1322347.3.peg.40, 1322347.3.peg.1460, 1322347.3.peg.584, 1322347.3.peg.583, 1322347.3.peg.274, 1322347.3.peg.275, 1322347.3.peg.128, 1322347.3.peg.1695, 1322347.3.peg.662, 1322347.3.peg.511, 1322347.3.peg.663, 1322347.3.peg.661, 1322347.3.peg.723, 1322347.3.peg.94